One subsystem of lane122s000601_bin.1.o (franciscozorrilla/soil_auxo), a genome-scale metabolic model of an organism or community that the file does not name: 3 reactions and 1 gene.
The model file names no subsystems; reactions are grouped by the subsystem or pathway that their identifiers have in BiGG, VMH, KEGG or MetaCyc, so a group may be only a fragment of its pathway.

1. Benzaldehyde dehydrogenase, EC 1.2.1.28, 1.2.1.29
   Benzaldehyde + H2O + NAD+ <-> Benzoate + 2 H+ + NADH  (cytosol)
   Genes: k141_229039_flag_1_multi_3_0000_len_2404_2

2. P-cresol methylhydroxylase / 4-hydroxybenzyl alcohol dehydrogenase(membrane bound, enzyme)
   4-Hydroxy-benzyl alcohol [periplasm] + Menaquinone 8 [cytosol] -> 4-Hydroxybenzaldehyde [periplasm] + Menaquinol 8 [cytosol]

3. 4-hydroxybenzaldehyde dehydrogenase, EC 1.2.1.28, 1.2.1.64
   4-Hydroxybenzaldehyde + H2O + NAD+ <-> 4-Hydroxybenzoate + 2 H+ + NADH  (cytosol)
   Genes: k141_229039_flag_1_multi_3_0000_len_2404_2

Subsystem: Aromatic Compound degradation